Pathway: Pentose phosphate pathway - Yersinia pseudotuberculosis IP 32953 (serotype I)
KEGG pathway yps00030
Organism: Yersinia pseudotuberculosis IP 32953 (serotype I) (Prokaryotes > Bacteria > Enterobacteria > Yersinia)
Derived from the reference map by orthology, which does not show that the pathway is active here.
Class: Metabolism > Carbohydrate metabolism

The pentose phosphate pathway is a process of glucose turnover that produces NADPH as reducing equivalents and pentoses as essential parts of nucleotides. There are two different phases in the pathway. One is irreversible oxidative phase in which glucose-6P is converted to ribulose-5P by oxidative decarboxylation, and NADPH is generated. The other is reversible non-oxidative phase in which phosphorylated sugars are interconverted to generate xylulose-5P, ribulose-5P, and ribose-5P. Phosphoribosyl pyrophosphate (PRPP) formed from ribose-5P is an activated compound used in the biosynthesis of histidine and purine/pyrimidine nucleotides. This pathway map also shows the Entner-Doudoroff pathway where 6-P-gluconate is dehydrated and then cleaved into pyruvate and glyceraldehyde-3P.

## Pentose phosphate pathway (Pentose phosphate cycle) (module M00004, complete in this genome)
1. beta-D-Glucose 6-phosphate => D-Glucono-1,5-lactone 6-phosphate. beta-D-Glucose 6-phosphate + NADP+ <=> D-Glucono-1,5-lactone 6-phosphate + NADPH + H+ (R02736, EC 1.1.1.363, 1.1.1.49). Catalysed by glucose-6-phosphate 1-dehydrogenase: zwf (YPTB2049). Alternatively: beta-D-Glucose 6-phosphate + NAD+ <=> D-Glucono-1,5-lactone 6-phosphate + NADH + H+ (R10907, EC 1.1.1.363). Catalysed by glucose-6-phosphate 1-dehydrogenase: zwf.
2. D-Glucono-1,5-lactone 6-phosphate => 6-Phospho-D-gluconate. D-Glucono-1,5-lactone 6-phosphate + H2O <=> 6-Phospho-D-gluconate (R02035, EC 3.1.1.31). Catalysed by 6-phosphogluconolactonase: YPTB1180.
3. 6-Phospho-D-gluconate => D-Ribulose 5-phosphate. 6-Phospho-D-gluconate + NADP+ <=> D-Ribulose 5-phosphate + CO2 + NADPH + H+ (R01528, EC 1.1.1.44). Catalysed by 6-phosphogluconate dehydrogenase: gnd (YPTB1553). Alternatively: 6-Phospho-D-gluconate + NAD+ <=> D-Ribulose 5-phosphate + CO2 + NADH + H+ (R10221, EC 1.1.1.343). Catalysed by 6-phosphogluconate dehydrogenase: gnd.
4. D-Ribulose 5-phosphate <=> D-Xylulose 5-phosphate (R01529, EC 5.1.3.1). Catalysed by ribulose-phosphate 3-epimerase: rpe (YPTB3746).
5. From the product of step 3: D-Ribulose 5-phosphate <=> D-Ribose 5-phosphate. D-Ribose 5-phosphate <=> D-Ribulose 5-phosphate (R01056, EC 5.3.1.6). Catalysed by ribose 5-phosphate isomerase A: rpiA (YPTB1324), rpiA (YPTB3190); ribose 5-phosphate isomerase B: rpiB (YPTB0779).
6. D-Ribose 5-phosphate + D-Xylulose 5-phosphate <=> Sedoheptulose 7-phosphate + D-Glyceraldehyde 3-phosphate. Sedoheptulose 7-phosphate + D-Glyceraldehyde 3-phosphate <=> D-Ribose 5-phosphate + D-Xylulose 5-phosphate (R01641, EC 2.2.1.1). Catalysed by transketolase: YPTB0816, YPTB0817, tktA (YPTB3198).
7. Sedoheptulose 7-phosphate + D-Glyceraldehyde 3-phosphate <=> D-Erythrose 4-phosphate + D-Fructose 6-phosphate (R08575, EC 2.2.1.2). Catalysed by transaldolase: talB (YPTB0606).
8. D-Erythrose 4-phosphate + D-Xylulose 5-phosphate <=> D-Fructose 6-phosphate + D-Glyceraldehyde 3-phosphate. D-Fructose 6-phosphate + D-Glyceraldehyde 3-phosphate <=> D-Erythrose 4-phosphate + D-Xylulose 5-phosphate (R01067, EC 2.2.1.1). Catalysed by transketolase: YPTB0816, YPTB0817, tktA.
9. D-Fructose 6-phosphate <=> alpha-D-Glucose 6-phosphate. alpha-D-Glucose 6-phosphate <=> D-Fructose 6-phosphate (R13199, EC 5.3.1.9). Catalysed by glucose-6-phosphate isomerase: pgi (YPTB3649).
10. alpha-D-Glucose 6-phosphate <=> beta-D-Glucose 6-phosphate (R02739, EC 5.3.1.9). Catalysed by glucose-6-phosphate isomerase: pgi.

## Entner-Doudoroff pathway, glucose-6P => glyceraldehyde-3P + pyruvate (module M00008, complete in this genome)
1. beta-D-Glucose 6-phosphate => D-Glucono-1,5-lactone 6-phosphate. Reaction R02736 (zwf), as in step 1 of module M00004.
2. D-Glucono-1,5-lactone 6-phosphate => 6-Phospho-D-gluconate. Reaction R02035 (YPTB1180), as in step 2 of module M00004.
3. 6-Phospho-D-gluconate => 2-Dehydro-3-deoxy-6-phospho-D-gluconate. 6-Phospho-D-gluconate <=> 2-Dehydro-3-deoxy-6-phospho-D-gluconate + H2O (R02036, EC 4.2.1.12). Catalysed by phosphogluconate dehydratase: edd (YPTB2565).
4. 2-Dehydro-3-deoxy-6-phospho-D-gluconate <=> D-Glyceraldehyde 3-phosphate + Pyruvate (R05605, EC 4.1.2.14). Catalysed by 2-dehydro-3-deoxyphosphogluconate aldolase / (4S)-4-hydroxy-2-oxoglutarate aldolase: eda (YPTB2050).

## Formaldehyde assimilation, ribulose monophosphate pathway (module M00345, partly present)
1. D-Ribulose 5-phosphate + Formaldehyde <=> D-arabino-Hex-3-ulose 6-phosphate. Reaction R05338. No gene is listed for this step.
2. D-arabino-Hex-3-ulose 6-phosphate <=> D-Fructose 6-phosphate. Reaction R05339. No gene is listed for this step.
3. D-Fructose 6-phosphate => D-Fructose 1,6-bisphosphate. ATP + D-Fructose 6-phosphate <=> ADP + D-Fructose 1,6-bisphosphate (R00756, EC 2.7.1.11). Catalysed by 6-phosphofructokinase 1: pfkA (YPTB0074).
4. D-Fructose 1,6-bisphosphate <=> D-Glyceraldehyde 3-phosphate. D-Fructose 1,6-bisphosphate <=> Glycerone phosphate + D-Glyceraldehyde 3-phosphate (R01068, EC 4.1.2.13). Catalysed by fructose-bisphosphate aldolase, class II: fbaA (YPTB3195), YPTB3803.

## Further reactions
  D-Ribose 5-phosphate <=> 5-Phospho-alpha-D-ribose 1-diphosphate. ATP + D-Ribose 5-phosphate <=> AMP + 5-Phospho-alpha-D-ribose 1-diphosphate (R01049, EC 2.7.6.1). Catalysed by ribose-phosphate pyrophosphokinase: prsA (YPTB2001).
  2-Dehydro-3-deoxy-D-gluconate => 2-Dehydro-3-deoxy-6-phospho-D-gluconate. ATP + 2-Dehydro-3-deoxy-D-gluconate <=> ADP + 2-Dehydro-3-deoxy-6-phospho-D-gluconate (R01541, EC 2.7.1.45). Catalysed by 2-dehydro-3-deoxygluconokinase: kdgK (YPTB3830).
  D-Fructose 1,6-bisphosphate => D-Fructose 6-phosphate. D-Fructose 1,6-bisphosphate + H2O <=> D-Fructose 6-phosphate + Orthophosphate (R00762, EC 3.1.3.11). Catalysed by fructose-1,6-bisphosphatase II: glpX (YPTB0085); fructose-1,6-bisphosphatase I: fbp (YPTB0456).
  alpha-D-Glucose 6-phosphate <=> beta-D-Fructose 6-phosphate (R02740, EC 5.3.1.9). Catalysed by glucose-6-phosphate isomerase: pgi.
  D-Gluconic acid => 6-Phospho-D-gluconate. ATP + D-Gluconic acid <=> ADP + 6-Phospho-D-gluconate (R01737, EC 2.7.1.12). Catalysed by gluconokinase: idnK (YPTB2572), YPTB3796.
  D-Gluconic acid <=> 2-Keto-D-gluconic acid. D-Gluconic acid + NADP+ <=> 2-Keto-D-gluconic acid + NADPH + H+ (R01739, EC 1.1.1.215). Catalysed by glyoxylate/hydroxypyruvate/2-ketogluconate reductase: YPTB3910.
  D-Ribose <=> D-Ribose 5-phosphate. ATP + D-Ribose <=> ADP + D-Ribose 5-phosphate (R01051, EC 2.7.1.15). Catalysed by ribokinase: YPTB0008, YPTB3608.
  alpha-D-Ribose 1-phosphate <=> D-Ribose 5-phosphate (R01057, EC 5.4.2.2, 5.4.2.7). Catalysed by phosphoglucomutase: pgm (YPTB2923); phosphopentomutase: deoB (YPTB0583).
  2-Deoxy-D-ribose 1-phosphate <=> 2-Deoxy-D-ribose 5-phosphate (R02749, EC 5.4.2.7). Catalysed by phosphopentomutase: deoB.
  2-Deoxy-D-ribose 5-phosphate <=> D-Glyceraldehyde 3-phosphate. 2-Deoxy-D-ribose 5-phosphate <=> D-Glyceraldehyde 3-phosphate + Acetaldehyde (R01066, EC 4.1.2.4). Catalysed by deoxyribose-phosphate aldolase: deoC (YPTB0581), deoC (YPTB1354), YPTB3607.
  Deoxyribose <=> 2-Deoxy-D-ribose 5-phosphate. 2-Deoxy-D-ribose 5-phosphate + ADP <=> Deoxyribose + ATP (R02750, EC 2.7.1.15). Catalysed by ribokinase: YPTB0008, YPTB3608.
  D-Ribose 1,5-bisphosphate => 5-Phospho-alpha-D-ribose 1-diphosphate. D-Ribose 1,5-bisphosphate + ATP <=> 5-Phospho-alpha-D-ribose 1-diphosphate + ADP (R06836, EC 2.7.4.23). Catalysed by ribose 1,5-bisphosphokinase: phnN (YPTB0509).

## Modules complete in this genome
  Glucuronate degradation, glucuronate => pyruvate + glyceraldehyde-3P (M00061)
  Pentose phosphate pathway (Pentose phosphate cycle) (M00004)
  PRPP biosynthesis, ribose-5P => PRPP (M00005)
  Pentose phosphate pathway, oxidative phase, glucose-6P => ribulose-5P (M00006)
  Pentose phosphate pathway, non-oxidative phase, fructose-6P => ribose-5P (M00007)
  Entner-Doudoroff pathway, glucose-6P => glyceraldehyde-3P + pyruvate (M00008)
  Galacturonate degradation, bacteria, galacturonate => pyruvate + glyceraldehyde-3P (M00631)
